A KEGG organism pathway
Organism: Listeria monocytogenes N53-1 (serotype 1/2a) (Prokaryotes > Bacteria > Bacilli > Listeria)
Projected from a reference pathway through KEGG orthologs, so not all of it need apply to this organism.

## Genes
- BN419_1563: Polyribonucleotide nucleotidyltransferase [K00962; EC 2.7.7.8]
- BN419_2909: Ribonuclease R [K12573; EC 3.1.13.1]
- BN419_1044: DEAD-box ATP-dependent RNA helicase CshA [K05592; EC 5.6.2.7]
- BN419_2332: Probable ATP-dependent DNA helicase recS [K03654; EC 5.6.2.4]
- BN419_3281: Probable ATP-dependent DNA helicase recQ [K03654; EC 5.6.2.4]
- BN419_3031: Transcription termination factor Rho [K03628]
- BN419_1640: Ribonuclease Y [K18682; EC 3.1.-.-]
- BN419_1241: Ribonuclease J 1 [K12574; EC 3.1.-.-]
- BN419_1678: Ribonuclease J 2 [K12574; EC 3.1.-.-]
- BN419_1838: 6-phosphofructokinase [K00850; EC 2.7.1.11]
- BN419_1725: Chaperone protein DnaK [K04043]
- BN419_2491: 60 kDa chaperonin [K04077; EC 5.6.1.7]
- BN419_1525: Protein hfq [K03666]

The pathway described above: RNA degradation - Listeria monocytogenes N53-1 (serotype 1/2a)
KEGG pathway lmob03018
Class: Genetic Information Processing > Folding, sorting and degradation

The correct processing, quality control and turnover of cellular RNA molecules are critical to many aspects in the expression of genetic information. In eukaryotes, two major pathways of mRNA decay exist and both pathways are initiated by poly(A) shortening of the mRNA. In the 5' to 3' pathway, this is followed by decapping which then permits the 5' to 3' exonucleolytic degradation of transcripts. In the 3' to 5' pathway, the exosome, a large multisubunit complex, plays a key role. The exosome exists in archaeal cells, too. In bacteria, endoribonuclease E, a key enzyme involved in RNA decay and processing, organizes a protein complex called degradosome. RNase E or R interacts with the phosphate-dependent exoribonuclease polynucleotide phosphorylase, DEAD-box helicases, and additional factors in the RNA-degrading complex.
